A KEGG organism pathway
Organism: Bacteroides fragilis 638R (Prokaryotes > Bacteria > Bacteroidota > Bacteroides)
Derived from the reference map by orthology, which does not show that the pathway is active here.

Reaction sequence 1
1. Acetyl-CoA <=> Acetyl phosphate. Acetyl-CoA + Orthophosphate <=> CoA + Acetyl phosphate (R00230, EC 2.3.1.8). Catalysed by phosphate acetyltransferase: ptaA (BF638R_0489).
2. Acetyl phosphate <=> Acetate. ATP + Acetate <=> ADP + Acetyl phosphate (R00315, EC 2.7.2.1). Catalysed by acetate kinase: ackA (BF638R_0490).

Reaction sequence 2 (genes listed for only part of it)
1. Acetyl-CoA => Pyruvate. 2 Reduced ferredoxin + Acetyl-CoA + CO2 + 2 H+ <=> 2 Oxidized ferredoxin + Pyruvate + CoA (R01196, EC 1.2.7.1, 1.2.7.11). Catalysed by 2-oxoglutarate/2-oxoacid ferredoxin oxidoreductase subunit alpha: BF638R_1658, porA (BF638R_4321); 2-oxoglutarate/2-oxoacid ferredoxin oxidoreductase subunit beta: BF638R_1656, porB (BF638R_4322); pyruvate-ferredoxin/flavodoxin oxidoreductase: nifJ (BF638R_3194). Alternatively: Pyruvate + CoA + Oxidized flavodoxin <=> Acetyl-CoA + CO2 + Reduced flavodoxin (R10866, EC 1.2.8.1). Catalysed by pyruvate-ferredoxin/flavodoxin oxidoreductase: nifJ.
2. Pyruvate => Phosphoenolpyruvate. ATP + Pyruvate + Orthophosphate <=> AMP + Phosphoenolpyruvate + Diphosphate (R00206, EC 2.7.9.1). Catalysed by pyruvate, orthophosphate dikinase: ppdK (BF638R_2565).
3. Phosphoenolpyruvate => Oxaloacetate. Reaction R00345. No gene is listed for this step.
- Alternative to steps 2-3: Pyruvate => Oxaloacetate. ATP + Pyruvate + HCO3- <=> ADP + Orthophosphate + Oxaloacetate (R00344, EC 6.4.1.1). Catalysed by pyruvate carboxylase subunit B: BF638R_2828, BF638R_1927.
4. Oxaloacetate => (S)-Malate. (S)-Malate + NAD+ <=> Oxaloacetate + NADH + H+ (R00342, EC 1.1.1.37). Catalysed by malate dehydrogenase: mdh (BF638R_0537), mdh (BF638R_3828).
5. (S)-Malate <=> Fumarate. (S)-Malate <=> Fumarate + H2O (R01082, EC 4.2.1.2). Catalysed by fumarate hydratase, class I: fumB (BF638R_0646).
6. Fumarate <=> Succinate. Quinone + Succinate <=> Hydroquinone + Fumarate (R02164, EC 1.3.5.1). Catalysed by succinate dehydrogenase flavoprotein subunit: BF638R_4500; succinate dehydrogenase iron-sulfur subunit: BF638R_4501; succinate dehydrogenase cytochrome b subunit: BF638R_4499.
7. Succinate => Succinyl-CoA. ATP + Succinate + CoA <=> ADP + Orthophosphate + Succinyl-CoA (R00405, EC 6.2.1.5). Catalysed by succinyl-CoA synthetase alpha subunit: sucD (BF638R_2360); succinyl-CoA synthetase beta subunit: sucC (BF638R_2361).
8. Succinyl-CoA => 2-Oxoglutarate. 2 Reduced ferredoxin + Succinyl-CoA + CO2 + 2 H+ <=> 2 Oxidized ferredoxin + 2-Oxoglutarate + CoA (R01197, EC 1.2.7.11, 1.2.7.3). Catalysed by 2-oxoglutarate/2-oxoacid ferredoxin oxidoreductase subunit alpha: BF638R_1658, porA; 2-oxoglutarate/2-oxoacid ferredoxin oxidoreductase subunit beta: BF638R_1656, porB; 2-oxoglutarate ferredoxin oxidoreductase subunit delta: BF638R_1659; 2-oxoglutarate ferredoxin oxidoreductase subunit gamma: BF638R_1655.
9. 2-Oxoglutarate => Isocitrate. Isocitrate + NADP+ <=> 2-Oxoglutarate + CO2 + NADPH + H+ (R00267, EC 1.1.1.42). Catalysed by isocitrate dehydrogenase: icd (BF638R_3568).
10. Isocitrate => cis-Aconitate. Isocitrate <=> cis-Aconitate + H2O (R01900, EC 4.2.1.3). Catalysed by aconitate hydratase: BF638R_3569.
11. cis-Aconitate => Citrate. Citrate <=> cis-Aconitate + H2O (R01325, EC 4.2.1.3). Catalysed by aconitate hydratase: BF638R_3569.
12. Citrate => (3S)-Citryl-CoA. Reaction R01322. No gene is listed for this step.
13. (3S)-Citryl-CoA => Oxaloacetate + Acetyl-CoA. Reaction R00354. No gene is listed for this step.

Further reactions
- Acetyl-CoA => Malonyl-CoA. ATP + Acetyl-CoA + HCO3- <=> ADP + Orthophosphate + Malonyl-CoA (R00742, EC 6.4.1.2). Catalysed by acetyl-CoA carboxylase, biotin carboxylase subunit: accC1 (BF638R_1626), accC2 (BF638R_3365).
- (S)-Methylmalonyl-CoA => (R)-Methylmalonyl-CoA. (R)-Methylmalonyl-CoA <=> (S)-Methylmalonyl-CoA (R02765, EC 5.1.99.1). Catalysed by methylmalonyl-CoA/ethylmalonyl-CoA epimerase: BF638R_3151.
- (R)-Methylmalonyl-CoA <=> Succinyl-CoA (R00833, EC 5.4.99.2). Catalysed by methylmalonyl-CoA mutase: mutB (BF638R_3615), mutA (BF638R_3616).
- Formate + Tetrahydrofolate => 10-Formyltetrahydrofolate. Tetrahydrofolate + Formate + ATP <=> ADP + Orthophosphate + 10-Formyltetrahydrofolate (R00943, EC 6.3.4.3). Catalysed by formate--tetrahydrofolate ligase: fhs (BF638R_2314).
- 10-Formyltetrahydrofolate => 5,10-Methenyltetrahydrofolate. 5,10-Methenyltetrahydrofolate + H2O <=> 10-Formyltetrahydrofolate + H+ (R01655, EC 3.5.4.9). Catalysed by methylenetetrahydrofolate dehydrogenase (NADP+) / methenyltetrahydrofolate cyclohydrolase: BF638R_3084; methenyltetrahydrofolate cyclohydrolase: BF638R_4004.
- 5,10-Methenyltetrahydrofolate => 5,10-Methylenetetrahydrofolate. 5,10-Methylenetetrahydrofolate + NADP+ <=> 5,10-Methenyltetrahydrofolate + NADPH (R01220, EC 1.5.1.5). Catalysed by methylenetetrahydrofolate dehydrogenase (NADP+) / methenyltetrahydrofolate cyclohydrolase: BF638R_3084.
- 5,10-Methylenetetrahydrofolate => 5-Methyltetrahydrofolate. 5-Methyltetrahydrofolate + NAD+ <=> 5,10-Methylenetetrahydrofolate + NADH + H+ (R07168, EC 1.5.1.54). Catalysed by methylenetetrahydrofolate reductase (NADH): BF638R_3947.
- Acetate => Acetyl-CoA. ATP + Acetate + CoA <=> AMP + Diphosphate + Acetyl-CoA (R00235, EC 6.2.1.1). Catalysed by acetyl-CoA synthetase: BF638R_0525.

Name of this pathway: Carbon fixation pathways in prokaryotes - Bacteroides fragilis 638R
KEGG pathway bfg00720
Class: Metabolism > Energy metabolism

Carbon fixation is an important pathway for autotrophs living in various environments. Plants and cyanobacteria fix CO2 as organic compounds using solar energy mainly by the reductive pentose phosphate cycle (also called Calvin cycle, Calvin-Benson cycle, or Calvin-Benson-Bassham cycle). There are, at least, five additional carbon fixation pathways known to exist in autotrophic bacteria and archaea, which differ in reducing compounds, energy source, and oxygen sensitivity of enzymes. (i) The reductive citric acid cycle (Arnon-Buchanan cycle) is found in microaerophiles and anaerobes, such as green sulfur bacteria. In one complete turn of this cycle, four molecules of CO2 are fixed by the enzymes that are sensitive to oxygen, resulting in the production of one molecule of oxaloacetate, which is itself an intermediate of the cycle. (ii) The reductive acetyl-CoA pathway (Wood-Ljungdahl pathway) is found in strictly anaerobic bacteria and archaea (Proteobacteria, Planctomycetes, Spirochaetes, and Euryarchaeota), some of which are methane-forming. A bifunctional enzyme, carbon monoxide dehydrogenase/acetyl-CoA synthase, catalyzes the reactions from CO2 to CO and from CO2 to a methyl group, and then to generate acetyl-CoA. (iii) The 3-hydroxypropionate bicycle is found in some green non-sulphur bacteria of the family Chloroflexaceae. In one complete turn of this bicycle, three molecules of bicarbonate are converted into one molecule of pyruvate. In addition, this bicycle provides the secondary benefit of useful intermediates for biosynthesis: acetyl-CoA, glyoxylate, and succinyl-CoA. (iv) The hydroxypropionate-hydroxybutyrate cycle is found in aerobic Crenarchaeota, Acidianus, Metallosphaera, and Sulfolobales. Some of the intermediates and the carboxylation reactions are the same as in the 3-hydroxypropionate bicycle. One complete turn of this cycle generates two molecules of acetyl-CoA, one of which is reutilized in the the cycle and the other is removed for cell material biosynthesis. (v) The dicarboxylate-hydroxybutyrate cycle was named after its intermediates: succinate (a kind of dicarboxylate) and hydroxybutyrate. This cycle has been found only in Ignicoccus hospitals, a strictly anaerobic hyperthermophilic archaea. Recent genome study suggests that this cycle may exist in Desulfurococcales (to which Ignicoccus belongs) and Thermoproteales (a taxon close to the origin of archaea). The first half of the cycle, from acetyl-CoA to succinate-CoA, corresponds to the reductive citric acid cycle and the latter half of the cycle, from succinate-CoA to two molecules of acetyl-CoA, corresponds to the hydroxypropionate-hydroxybutyrate cycle.

Modules complete in this genome
- Phosphate acetyltransferase-acetate kinase pathway, acetyl-CoA => acetate (M00579)
